# De Novo Triacylglycerol Biosynthesis TG(18:1(11Z)/15:0/20:3(5Z,8Z,11Z)) (SMP0154715)

Organism: Bos taurus
Category: Metabolite Pathway / Metabolic
Propagated by homology from SMP0021683

## Summary
A triglyceride (TG, triacylglycerol, TAG, or triacylglyceride) is an ester derived from glycerol and three fatty acids. Triglycerides are the main constituents of body fat in humans and other animals, as well as vegetable fat. They are also present in the blood to enable the bidirectional transference of adipose fat and blood glucose from the liver, and are a major component of human skin oils. (Wikipedia) De novo biosynthesis of triglycerides is also known as the phosphatidic acid pathway, and it is mainly associated with the liver and adipose tissue. All membrane-localized enzymes are coloured dark green in the image. First, dihydroxyacetone phosphate (or glycerone phosphate) from glycolysis is used by the cytosolic enzyme glycerol-3-phosphate dehydrogenase [NAD(+)] to synthesize sn-glycerol 3-phosphate. Second, the mitochondrial outer membrane enzyme glycerol-3-phosphate acyltransferase esterifies an acyl-group to the sn-1 position of sn-glycerol 3-phosphate to form 1-acyl-sn-glycerol 3-phosphate (lysophosphatidic acid or LPA). The next three steps are localized to the endoplasmic reticulum membrane. The enzyme 1-acyl-sn-glycerol-3-phosphate acyltransferase converts LPA into phosphatidic acid (1,2-diacyl-sn-glycerol 3-phosphate) by esterifying an acyl-group to the sn-2 position of the glycerol backbone. Next, magnesium-dependent phosphatidate phosphatase catalyzes the conversion of phosphatidic acid into diacylglycerol. Last, the enzyme diacylglycerol O-acyltransferase synthesizes triacylglycerol from diacylglycerol and a fatty acyl-CoA.

## References
PMID 16305752, PMID 16276094, PMID 11860120, PMID 19393038, PMID 11827942, PMID 12077321